One subsystem of AGORA2 Escherichia coli 2866350, a genome-scale metabolic model of Escherichia coli 2866350, version 2.01: 19 reactions and 33 genes.

1. 3, 4-Dihydroxyphenylethyleneglycol:NAD+ Oxidoreductase, EC 1.1.1.1
   3,4-Dihydroxymandelaldehyde + H+ + NADH <-> 3,4-Dihydroxyphenylethyleneglycol + NAD+  (cytosol)
   Genes: WP_001443420.1 or EC2866350_RS24945 or EC2866350_RS03120 or EC2866350_RS21195 or WP_001355796.1 or WP_000737335.1 or EC2866350_RS09665 or EC2866350_RS08425

2. 3-Hydroxyphenylacetate,NADH:oxygen oxidoreductase (3-hydroxylating), EC 1.14.13.3
   3-Hydroxyphenylacetate + H+ + NADH + O2 -> (3,4-dihydroxyphenyl)acetate + H2O + NAD+  (cytosol)
   Genes: EC2866350_RS25410 or WP_001175460.1

3. 3,4-dihydroxyphenylacetate 2,3-dioxygenase, EC 1.13.11.15
   (3,4-dihydroxyphenyl)acetate + O2 -> 5-Carboxymethyl-2-hydroxymuconate semialdehyde + H+  (cytosol)
   Genes: (EC2866350_RS25440 or WP_000516990.1) or (EC2866350_RS25440 or WP_000516990.1)

4. 4 carboxy 2 hydroxymuconate 6 semialdehyde dehydrogenase, EC 1.1.1.312
   5-Carboxymethyl-2-hydroxymuconate semialdehyde + H2O + NAD+ -> 5-Carboxymethyl-2-hydroxymuconate + 2 H+ + NADH  (cytosol)
   Genes: EC2866350_RS25445 or WP_000757510.1

5. 5 carboxymethyl 2 hydroxymuconate delta isomerase, EC 5.3.3.10
   5-Carboxymethyl-2-hydroxymuconate <-> 5-Carboxy-2-oxohept-3-enedioate  (cytosol)
   Genes: EC2866350_RS25435

6. 5 carboxy 2 oxohept 3 enedioate decarboxylation, EC 4.1.1.68
   5-Carboxy-2-oxohept-3-enedioate + H+ -> 2-Hydroxyhepta-2-4-dienedioate + CO2  (cytosol)
   Genes: EC2866350_RS25450

7. 2-hydroxyhepta-2,4-diene-1,7-dioate isomerase, EC 4.1.1.68
   2-Hydroxyhepta-2-4-dienedioate <-> 2-Oxohept-3-ene-1,7-dioate  (cytosol)
   Genes: EC2866350_RS25450 or WP_000679090.1

8. 2-oxo-hept-3-ene-1,7-dioate hydratase, EC 4.2.1.-
   2-Oxohept-3-ene-1,7-dioate + H2O -> 2,4-Dihydroxyhept-2-enedioate  (cytosol)
   Genes: EC2866350_RS25430 or WP_000459750.1

9. 2,4-dihydroxyhept-2-ene-1,7-dioic acid aldolase, EC 4.1.2.52
   2,4-Dihydroxyhept-2-enedioate -> Pyruvate + Succinic semialdehyde  (cytosol)
   Genes: EC2866350_RS25425 or WP_000431702.1

10. Arogenate dehydrogenase (NAD+), EC 1.3.1.43
   L-Arogenate + NAD+ <-> CO2 + NADH + L-tyrosine  (cytosol)
   Genes: 1116027.3.2989_10_23.peg

11. 2-iminoacetate synthase
   S-Adenosyl-L-methionine + NADPH + L-tyrosine <-> 5-Deoxyadenosine + H+ + Iminoglycine + L-methionine + NADP+ + p-Cresol  (cytosol)
   Genes: 1116027.3.4544.peg

12. Tyrosine Transaminase, EC 2.6.1.1, 2.6.1.5, 2.6.1.57, 2.6.1.9
   2-Oxoglutarate + L-tyrosine <-> 3-(4-hydroxyphenyl)pyruvate + L-glutamate  (cytosol)
   Genes: 1116027.3.1252_21.peg or 1116027.3.2456_20.peg or 1116027.3.4617_16.peg or 1116027.3.4790_21.peg

13. 4-Hydroxyphenylpyruvate:Oxygen Oxidoreductase, EC 1.13.11.27
   3-(4-hydroxyphenyl)pyruvate + O2 -> CO2 + homogentisate  (cytosol)
   Genes: EC2866350_RS24485 or EC2866350_RS24485

14. 4-Hydroxyphenylpyruvate:oxygen oxidoreductase (decarboxylating)
   2 3-(4-hydroxyphenyl)pyruvate + O2 -> 2 4-hydroxyphenylacetate + 2 CO2  (cytosol)
   Genes: WP_000815352.1

15. 4-hydroxyphenylacetate,nadh[c]:oxygen oxidoreductase (3-hydroxylating), EC 1.14.13.3
   4-hydroxyphenylacetate + H+ + NADH + O2 -> (3,4-dihydroxyphenyl)acetate + H2O + NAD+  (cytosol)
   Genes: EC2866350_RS25410 or WP_001175460.1

16. 3-Maleylpyruvate cis-trans-isomerase
   Maleylpyruvate <-> 3-Fumarylpyruvate  (cytosol)
   Genes: WP_000969368.1 or WP_000861334.1

17. prephenate dehydrogenase, EC 1.3.1.12
   NAD+ + Prephenate -> 3-(4-hydroxyphenyl)pyruvate + CO2 + NADH  (cytosol)
   Genes: 1116027.3.2989_10_23.peg

18. PrephenateNADP+ oxidoreductase(decarboxylating), EC 1.3.1.13
   NADP+ + Prephenate -> 3-(4-hydroxyphenyl)pyruvate + CO2 + NADPH  (cytosol)
   Genes: EC2866350_RS15430

19. Tyramine:Oxygen Oxidoreductase (Deaminating) (Flavin-Containing) (Cytosol), EC 1.4.3.21, 1.4.3.4, 1.4.9.2, 1.4.99.4
   H2O + O2 + Tyramine -> (4-hydroxyphenyl)acetaldehyde + Hydrogen peroxide + Ammonium  (cytosol)
   Genes: EC2866350_RS09195

Genes: 1116027.3.4544.peg, WP_001443420.1, EC2866350_RS24945, EC2866350_RS03120, EC2866350_RS21195, WP_001355796.1, WP_000737335.1, EC2866350_RS09665, EC2866350_RS08425, EC2866350_RS24485, WP_000815352.1, EC2866350_RS25410, WP_001175460.1, EC2866350_RS25445, WP_000757510.1, EC2866350_RS25450, EC2866350_RS25435, EC2866350_RS25425, WP_000431702.1, EC2866350_RS25440, WP_000516990.1, WP_000679090.1, 1116027.3.2989_10_23.peg, WP_000969368.1, WP_000861334.1, EC2866350_RS25430, WP_000459750.1, EC2866350_RS15430, EC2866350_RS09195, 1116027.3.1252_21.peg, 1116027.3.2456_20.peg, 1116027.3.4617_16.peg, 1116027.3.4790_21.peg

Subsystem: Tyrosine metabolism